# Cardiolipin Biosynthesis CL(18:4(6Z,9Z,12Z,15Z)/20:5(5Z,8Z,11Z,14Z,17Z)/14:0/20:3(11Z,14Z,17Z)) (SMP0298334)

Organism: Mus musculus
Category: Metabolite Pathway / Metabolic

## Reactions among these elements
1. Dihydroxyacetone phosphate + NADH => Glycerol 3-phosphate + NAD; catalysed by Glycerol-3-phosphate dehydrogenase [NAD(+)], cytoplasmic (Gpd1)
2. Stearidonoyl-CoA + Glycerol 3-phosphate => Coenzyme A + LysoPA(18:4(6Z,9Z,12Z,15Z)/0:0); catalysed by Glycerol-3-phosphate acyltransferase (Gpam)
3. LysoPA(18:4(6Z,9Z,12Z,15Z)/0:0) + Eicosapentaenoyl-CoA => Coenzyme A + PA(18:4(6Z,9Z,12Z,15Z)/20:5(5Z,8Z,11Z,14Z,17Z)); catalysed by 1-Acyl-sn-glycerol-3-phosphate acyltransferase epsilon

## Proteins
Glycerol-3-phosphate dehydrogenase [NAD(+)], cytoplasmic (Gpd1, P13707); Glycerol-3-phosphate dehydrogenase [NAD(+)], cytoplasmic (Gpd1, Q5DTS5); 1-Acyl-sn-glycerol-3-phosphate acyltransferase epsilon (Agpat5, Q9D1E8); 1-acyl-sn-glycerol-3-phosphate acyltransferase epsilon (Agpat5, Q8CGN6); Phosphatidate cytidylyltransferase 2 (Cds2, Q99L43); Phosphatidate cytidylyltransferase 2 (Cds2, Q6NSU1); CDP-diacylglycerol--glycerol-3-phosphate 3-phosphatidyltransferase, mitochondrial (Pgs1, Q8BHF7); CDP-diacylglycerol--glycerol-3-phosphate 3-phosphatidyltransferase, mitochondrial (Pgs1, Q8R4R7); Phosphatidylglycerophosphatase and protein-tyrosine phosphatase 1 (Ptpmt1, Q66GT5); Phosphatidylglycerophosphatase and protein-tyrosine phosphatase 1 (Ptpmt1, Q9D622); Glycerol-3-phosphate acyltransferase; Cardiolipin synthase

## Genes in the diagram
Gpam, Crls1

## Metabolites
Coenzyme A; Cytidine monophosphate; Cytidine triphosphate; Dihydroxyacetone phosphate; Eicosapentaenoyl-CoA; Glycerol 3-phosphate; Hydrogen Ion; LysoPA(18:4(6Z,9Z,12Z,15Z)/0:0); NAD; NADH; PA(18:4(6Z,9Z,12Z,15Z)/20:5(5Z,8Z,11Z,14Z,17Z)); PG(16:0/16:0); Phosphate; Pyrophosphate; Stearidonoyl-CoA; Water

## Summary
Cardiolipin (CL) is an important component of the inner mitochondrial membrane where it constitutes about 20% of the total lipid composition. It is essential for the optimal function of numerous enzymes that are involved in mitochondrial energy metabolism (Wikipedia). Cardiolipin biosynthesis occurs mainly in the mitochondria, but there also exists an alternative synthesis route for CDP-diacylglycerol that takes place in the endoplasmic reticulum. This second route may supplement this pathway. All membrane-localized enzymes are coloured dark green in the image. First, dihydroxyacetone phosphate (or glycerone phosphate) from glycolysis is used by the cytosolic enzyme glycerol-3-phosphate dehydrogenase [NAD(+)] to synthesize sn-glycerol 3-phosphate. Second, the mitochondrial outer membrane enzyme glycerol-3-phosphate acyltransferase esterifies an acyl-group to the sn-1 position of sn-glycerol 3-phosphate to form 1-acyl-sn-glycerol 3-phosphate (lysophosphatidic acid or LPA). Third, the enzyme 1-acyl-sn-glycerol-3-phosphate acyltransferase converts LPA into phosphatidic acid (PA or 1,2-diacyl-sn-glycerol 3-phosphate) by esterifying an acyl-group to the sn-2 position of the glycerol backbone. PA is then transferred to the inner mitochondrial membrane to continue cardiolipin synthesis. Fourth, magnesium-dependent phosphatidate cytidylyltransferase catalyzes the conversion of PA into CDP-diacylglycerol. Fifth, CDP-diacylglycerol--glycerol-3-phosphate 3-phosphatidyltransferase synthesizes phosphatidylglycerophosphate (PGP). Sixth, phosphatidylglycerophosphatase and protein-tyrosine phosphatase dephosphorylates PGP to form phosphatidylglycerol (PG). Last, cardiolipin synthase catalyzes the synthesis of cardiolipin by transferring a phosphatidyl group from a second CDP-diacylglycerol to PG. It requires a divalent metal cation cofactor.

## References
PMID 3027100, PMID 3755721, PMID 3015943, PMID 1721057, PMID 16682971, PMID 16141072